One subsystem of Path2Models BMID000000140671, a genome-scale metabolic model of Clostridium botulinum (strain Okra / Type B1): 3 reactions.
The model assigns no subsystems; reactions are grouped by the KEGG pathway of their KEGG reaction, so a group may be only a fragment of its pathway. Arrows are two-way because the pipeline did not curate directions.

reaction | equation | compartment | EC | gene rule | PMID
D-threo-2,4-diaminopentanoate:NADP+ oxidoreductase(deaminating) | H(+) + NH4(+) + 2-amino-4-oxopentanoic acid zwitterion + NADPH <-> (2R,4S)-2,4-diazaniumylpentanoate + H2O + NADP(+) | intracellular | 1.2.1.12, 1.4.1.12 | - | -
D-Ornithine 4,5-aminomutase | D-ornithinium(1+) <-> (2R,4S)-2,4-diazaniumylpentanoate | intracellular | 5.4.3.5 | - | -
ornithine racemase | L-ornithinium(1+) <-> D-ornithinium(1+) | intracellular | 5.1.1.10, 5.1.1.12, 5.1.1.9 | - | -

Subsystem: D-Arginine and D-ornithine metabolism